One subsystem of IGbbb08_BG11_FBA_withMedia (igorshribeiro/dissertacao-ufma), a genome-scale metabolic model of an organism or community that the file does not name: 3 reactions and 6 genes.
The model file names no subsystems; reactions are grouped by the subsystem or pathway that their identifiers have in BiGG, VMH, KEGG or MetaCyc, so a group may be only a fragment of its pathway.

1. acetaldehyde:NAD+ oxidoreductase (CoA-acetylating), EC 1.2.1.10
   NAD + CoA + Acetaldehyde ⇌ NADH + Acetyl-CoA + H+  (cytosol)
   Genes: gene_1112
   Rhea 23291; KEGG R00228; MetaNetX MNXR95210

2. 2-phenylacetamide amidohydrolase, EC 3.5.1.4
   H2O + H+ + 2-Phenylacetamide ⇌ NH3 + PACT  (cytosol)
   Genes: gene_3067
   KEGG R02540; MetaNetX MNXR95813, MNXR141951

3. L-Phenylalanine:2-oxoglutarate aminotransferase, EC 2.6.1.9, 2.6.1.57, 2.6.1.58, 2.6.1.5, 2.6.1.1
   2-Oxoglutarate + L-Phenylalanine ⇌ L-Glutamate + Phenylpyruvate  (cytosol)
   Genes: gene_4115 or (gene_1223 and gene_783 and gene_183)
   Rhea 25155; KEGG R00694; MetaNetX MNXR138701, MNXR126234

Subsystem: Phenylalanine metabolism